Pathway: Microbial metabolism in diverse environments - Klebsiella quasipneumoniae (part 2 of 3)
KEGG pathway kqu01120
Organism: Klebsiella quasipneumoniae (Prokaryotes > Bacteria > Enterobacteria > Klebsiella)
Derived from the reference map by orthology, which does not show that the pathway is active here.

Formaldehyde assimilation, serine pathway (module M00346, partly present):
Step 4: D-Glycerate <=> 2-Phospho-D-glycerate. D-Glycerate + ATP <=> 2-Phospho-D-glycerate + ADP (R08572, EC 2.7.1.165). Catalysed by glycerate 2-kinase: AVR78_25445; glycerate 2-kinase: AVR78_15675.
Step 5: 2-Phospho-D-glycerate <=> Phosphoenolpyruvate. 2-Phospho-D-glycerate <=> Phosphoenolpyruvate + H2O (R00658, EC 4.2.1.11). Catalysed by enolase 1/2/3: AVR78_25415.
Step 6: Phosphoenolpyruvate <=> Oxaloacetate. Reaction R00345 (AVR78_05070), as in step 1 of module M00168.
Step 7: Oxaloacetate <=> (S)-Malate. Reaction R00342 (AVR78_02055), as in step 2 of module M00168.
Step 8: (S)-Malate <=> L-Malyl-CoA. Reaction R01256. No gene is listed for this step.
Step 9: L-Malyl-CoA <=> Glyoxylate. Reaction R00473. No gene is listed for this step.
Step 10: Glyoxylate <=> Glycine. Reaction R00588. No gene is listed for this step.

Methylcitrate cycle (module M00982, partly present):
Step 1: Oxaloacetate + Propanoyl-CoA <=> 2-Methylcitrate. Reaction R00931. No gene is listed for this step.
Step 2: 2-Methylcitrate <=> 2-Methyl-trans-aconitate. Reaction R11263. No gene is listed for this step.
Step 3: 2-Methyl-trans-aconitate <=> (Z)-But-2-ene-1,2,3-tricarboxylate. Reaction R11264. No gene is listed for this step.
Step 4: (Z)-But-2-ene-1,2,3-tricarboxylate <=> (2S,3R)-3-Hydroxybutane-1,2,3-tricarboxylate. (2S,3R)-3-Hydroxybutane-1,2,3-tricarboxylate <=> (Z)-But-2-ene-1,2,3-tricarboxylate + H2O (R04425, EC 4.2.1.99). Catalysed by aconitate hydratase 2 / 2-methylisocitrate dehydratase: AVR78_08850; aconitate hydratase A / 2-methylisocitrate dehydratase: AVR78_15780.
Step 5: (2S,3R)-3-Hydroxybutane-1,2,3-tricarboxylate <=> Succinate. (2S,3R)-3-Hydroxybutane-1,2,3-tricarboxylate <=> Pyruvate + Succinate (R00409, EC 4.1.3.30). Catalysed by isocitrate/methylisocitrate lyase: AVR78_05850.
Step 6: Succinate <=> Fumarate. Reaction R02164 (AVR78_12355, AVR78_12360, sdhC, AVR78_12350, AVR78_06670, AVR78_06665, AVR78_06660, AVR78_06655), as in step 6 of module M00173.
Step 7: Fumarate <=> (S)-Malate. Reaction R01082 (AVR78_19740, AVR78_16675, AVR78_16840, AVR78_16680), as in step 5 of module M00173.
Step 8: (S)-Malate <=> Oxaloacetate. Reaction R00342 (AVR78_02055), as in step 2 of module M00168. Alternatively: (S)-Malate + Quinone <=> Oxaloacetate + Hydroquinone (R00361, EC 1.1.5.4). Catalysed by malate dehydrogenase (quinone): AVR78_16885, AVR78_22415.

Ectoine biosynthesis, aspartate => ectoine (module M00033, partly present):
Step 1: L-Aspartate <=> 4-Phospho-L-aspartate. ATP + L-Aspartate <=> ADP + 4-Phospho-L-aspartate (R00480, EC 2.7.2.4). Catalysed by aspartate kinase: AVR78_05925; bifunctional aspartokinase / homoserine dehydrogenase 1: AVR78_08210; bifunctional aspartokinase / homoserine dehydrogenase 2: AVR78_05030.
Step 2: 4-Phospho-L-aspartate <=> L-Aspartate 4-semialdehyde. L-Aspartate 4-semialdehyde + Orthophosphate + NADP+ <=> 4-Phospho-L-aspartate + NADPH + H+ (R02291, EC 1.2.1.11). Catalysed by aspartate-semialdehyde dehydrogenase: AVR78_02840, AVR78_17810.
Step 3: L-Aspartate 4-semialdehyde <=> L-2,4-Diaminobutanoate. L-Glutamate + L-Aspartate 4-semialdehyde <=> 2-Oxoglutarate + L-2,4-Diaminobutanoate (R06977, EC 2.6.1.76). Catalysed by diaminobutyrate-2-oxoglutarate transaminase: AVR78_18040.
Step 4: L-2,4-Diaminobutanoate <=> N(gamma)-Acetyldiaminobutyrate. Reaction R06978. No gene is listed for this step.
Step 5: N(gamma)-Acetyldiaminobutyrate <=> Ectoine. Reaction R06979. No gene is listed for this step.

Further reactions:
Acetyl-CoA <=> Malonyl-CoA. ATP + Acetyl-CoA + HCO3- <=> ADP + Orthophosphate + Malonyl-CoA (R00742, EC 6.4.1.2). Catalysed by acetyl-CoA carboxylase, biotin carboxylase subunit: AVR78_02165; acetyl-CoA carboxylase carboxyl transferase subunit alpha: AVR78_09240; acetyl-CoA carboxylase carboxyl transferase subunit beta: AVR78_22835; acetyl-CoA carboxylase biotin carboxyl carrier protein: AVR78_02160.
3-Hydroxypropionyl-CoA <=> Propenoyl-CoA. 3-Hydroxypropionyl-CoA <=> Propenoyl-CoA + H2O (R03045, EC 4.2.1.17). Catalysed by enoyl-CoA hydratase: AVR78_16420; 3-hydroxyacyl-CoA dehydrogenase / enoyl-CoA hydratase / 3-hydroxybutyryl-CoA epimerase: AVR78_22920; 3-hydroxyacyl-CoA dehydrogenase / enoyl-CoA hydratase / 3-hydroxybutyryl-CoA epimerase / enoyl-CoA isomerase: AVR78_05560.
Propenoyl-CoA <=> Propanoyl-CoA. Propanoyl-CoA + NADP+ <=> Propenoyl-CoA + NADPH + H+ (R00919, EC 1.3.1.-). Catalysed by acrylyl-CoA reductase (NADPH): AVR78_21340.
2-Hydroxymuconate <=> gamma-Oxalocrotonate (R03966, EC 5.3.2.6). Catalysed by 4-oxalocrotonate tautomerase: AVR78_18500, AVR78_19340.
2-Hydroxy-5-methyl-cis,cis-muconate <=> 2-Oxo-5-methyl-cis-muconate (R05389, EC 5.3.2.6). Catalysed by 4-oxalocrotonate tautomerase: AVR78_18500, AVR78_19340.
Oxaloacetate + Acetyl-CoA <=> Citrate. Citrate + CoA <=> Acetyl-CoA + H2O + Oxaloacetate (R00351, EC 2.3.3.1). Catalysed by citrate synthase: AVR78_10975, AVR78_12340.
Isocitrate <=> Oxalosuccinate. Isocitrate + NADP+ <=> Oxalosuccinate + NADPH + H+ (R01899, EC 1.1.1.42). Catalysed by isocitrate dehydrogenase: AVR78_14785.
Oxalosuccinate <=> 2-Oxoglutarate. Oxalosuccinate <=> 2-Oxoglutarate + CO2 (R00268, EC 1.1.1.42). Catalysed by isocitrate dehydrogenase: AVR78_14785.
2-Oxoglutarate <=> L-Glutamate. L-Glutamate + NADP+ + H2O <=> 2-Oxoglutarate + Ammonia + NADPH + H+ (R00248, EC 1.4.1.13, 1.4.1.3, 1.4.1.4). Catalysed by glutamate dehydrogenase (NAD(P)+): AVR78_16545; glutamate dehydrogenase (NADP+): AVR78_15430; glutamate synthase (NADPH) large chain: AVR78_01975; glutamate synthase (NADPH) small chain: AVR78_01980.
L-Lysine <=> D-Lysine (R00460, EC 5.1.1.10). Catalysed by amino-acid racemase: AVR78_00095.
Delta1-Piperideine-2-carboxylate <=> L-Pipecolate. L-Pipecolate + NADP+ <=> Delta1-Piperideine-2-carboxylate + NADPH + H+ (R02203, EC 1.5.1.21). Catalysed by delta1-piperideine-2-carboxylate reductase: AVR78_07855.
2-Oxoadipate <=> (R)-2-Hydroxyglutarate. 2-Oxoadipate + Oxygen <=> (R)-2-Hydroxyglutarate + CO2 (R13011, EC 1.13.11.93). Catalysed by 2-oxoadipate dioxygenase/decarboxylase: AVR78_18785.
(R)-2-Hydroxyglutarate <=> 2-Oxoglutarate (R13036, EC 1.1.-.-). Catalysed by (R)-2-hydroxyglutarate dehydrogenase: AVR78_19885.
p-Tolualdehyde <=> Toluate. p-Tolualdehyde + NADP+ + H2O <=> Toluate + NADPH + H+ (R05289, EC 1.2.1.28). Catalysed by benzaldehyde dehydrogenase (NAD): AVR78_18640.
2-Methylbenzaldehyde <=> o-Toluate. 2-Methylbenzaldehyde + NADP+ + H2O <=> o-Toluate + NADPH + H+ (R05663, EC 1.2.1.28). Catalysed by benzaldehyde dehydrogenase (NAD): AVR78_18640.
3-Methylbenzaldehyde <=> m-Methylbenzoate. 3-Methylbenzaldehyde + NADP+ + H2O <=> m-Methylbenzoate + NADPH + H+ (R05664, EC 1.2.1.28). Catalysed by benzaldehyde dehydrogenase (NAD): AVR78_18640.
Acetate <=> Acetyl-CoA. ATP + Acetate + CoA <=> AMP + Diphosphate + Acetyl-CoA (R00235, EC 6.2.1.1). Catalysed by acetyl-CoA synthetase: AVR78_06280.
CO2 <=> Formate. CO2 + Hydrogen <=> Formate (R12754, EC 1.17.98.5). Catalysed by formate dehydrogenase (hydrogenase) / hydrogen-dependent carbon dioxide reductase: AVR78_06300, AVR78_06305, AVR78_19525.
10-Formyltetrahydrofolate <=> 5,10-Methenyltetrahydrofolate. 5,10-Methenyltetrahydrofolate + H2O <=> 10-Formyltetrahydrofolate + H+ (R01655, EC 3.5.4.9). Catalysed by methylenetetrahydrofolate dehydrogenase (NADP+) / methenyltetrahydrofolate cyclohydrolase: AVR78_10820.
5,10-Methenyltetrahydrofolate <=> 5,10-Methylenetetrahydrofolate. 5,10-Methylenetetrahydrofolate + NADP+ <=> 5,10-Methenyltetrahydrofolate + NADPH (R01220, EC 1.5.1.5). Catalysed by methylenetetrahydrofolate dehydrogenase (NADP+) / methenyltetrahydrofolate cyclohydrolase: AVR78_10820.
5,10-Methylenetetrahydrofolate <=> 5-Methyltetrahydrofolate. 5-Methyltetrahydrofolate + NAD+ <=> 5,10-Methylenetetrahydrofolate + NADH + H+ (R07168, EC 1.5.1.54). Catalysed by methylenetetrahydrofolate reductase (NADH): AVR78_05045.
(2R)-3-Sulfolactate <=> 3-Sulfopyruvate. (2R)-3-Sulfolactate + NAD+ <=> 3-Sulfopyruvate + NADH + H+ (R07136, EC 1.1.1.37). Catalysed by malate dehydrogenase: AVR78_02055.
3-Oxopropanoate <=> Acetyl-CoA. 3-Oxopropanoate + CoA + NAD+ <=> Acetyl-CoA + CO2 + NADH + H+ (R00705, EC 1.2.1.18, 1.2.1.27). Catalysed by malonate-semialdehyde dehydrogenase (acetylating) / methylmalonate-semialdehyde dehydrogenase: AVR78_07245.
3-Oxopropanoate <=> Acetyl-CoA. 3-Oxopropanoate + CoA + NADP+ <=> Acetyl-CoA + CO2 + NADPH + H+ (R00706, EC 1.2.1.18). Catalysed by malonate-semialdehyde dehydrogenase (acetylating) / methylmalonate-semialdehyde dehydrogenase: AVR78_07245.
D-Fructose 6-phosphate <=> D-Fructose 1,6-bisphosphate. ATP + D-Fructose 6-phosphate <=> ADP + D-Fructose 1,6-bisphosphate (R00756, EC 2.7.1.11). Catalysed by 6-phosphofructokinase 1: AVR78_04810, AVR78_04970; 6-phosphofructokinase 2: AVR78_20020.
6-Phospho-D-gluconate <=> 2-Dehydro-3-deoxy-6-phospho-D-gluconate. 6-Phospho-D-gluconate <=> 2-Dehydro-3-deoxy-6-phospho-D-gluconate + H2O (R02036, EC 4.2.1.12). Catalysed by phosphogluconate dehydratase: AVR78_20930.
Oxaloacetate <=> Phosphoenolpyruvate. ATP + Oxaloacetate <=> ADP + Phosphoenolpyruvate + CO2 (R00341, EC 4.1.1.49). Catalysed by phosphoenolpyruvate carboxykinase (ATP): AVR78_02715, AVR78_20420.
(S)-Malate <=> Pyruvate + CO2. (S)-Malate + NADP+ <=> Pyruvate + CO2 + NADPH + H+ (R00216, EC 1.1.1.40). Catalysed by malate dehydrogenase (oxaloacetate-decarboxylating)(NADP+): AVR78_23575.
3-(Methylthio)propanoate <=> 3-(Methylthio)propanoyl-CoA. ATP + 3-(Methylthio)propanoate + CoA <=> AMP + Diphosphate + 3-(Methylthio)propanoyl-CoA (R10820, EC 6.2.1.44). Catalysed by 3-(methylthio)propionyl---CoA ligase: AVR78_14700.
Benzaldehyde <=> Benzoate. Benzaldehyde + NAD+ + H2O <=> Benzoate + NADH + H+ (R01419, EC 1.2.1.28). Catalysed by benzaldehyde dehydrogenase (NAD): AVR78_18640.
Nitrate <=> Nitrite. Nitrate + Hydroquinone <=> Nitrite + Quinone + H2O (R09497, EC 1.7.5.1). Catalysed by nitrate reductase / nitrite oxidoreductase, alpha subunit: AVR78_18435, AVR78_20205; nitrate reductase / nitrite oxidoreductase, beta subunit: AVR78_18440, AVR78_20200; nitrate reductase gamma subunit: AVR78_18450, AVR78_20190.
Acetaldehyde <=> Acetate. Acetaldehyde + NADP+ + H2O <=> Acetate + NADPH + H+ (R00711, EC 1.2.1.-). Catalysed by aldehyde dehydrogenase: AVR78_24715.
Acetylene <=> Ethylene. Acetylene + Reduced ferredoxin + 2 H+ + ATP + H2O <=> Ethylene + Oxidized ferredoxin + ADP + Orthophosphate (R05496, EC 1.18.6.1). Catalysed by nitrogenase molybdenum-iron protein alpha chain: AVR78_21515; nitrogenase iron protein NifH: AVR78_21510; nitrogenase molybdenum-iron protein beta chain: AVR78_21520.
Ethylene glycol <=> Glycolaldehyde. Ethylene glycol + NAD+ <=> Glycolaldehyde + NADH + H+ (R01781, EC 1.1.1.77). Catalysed by lactaldehyde reductase: AVR78_25565.
Glycolaldehyde <=> Glycolate. Glycolaldehyde + NAD+ + H2O <=> Glycolate + NADH + H+ (R01333, EC 1.2.1.21). Catalysed by lactaldehyde dehydrogenase / glycolaldehyde dehydrogenase: AVR78_16600.
Glycolate <=> Glyoxylate. Glycolate + NADP+ <=> Glyoxylate + NADPH + H+ (R00465, EC 1.1.1.79). Catalysed by glyoxylate/hydroxypyruvate/2-ketogluconate reductase: AVR78_03475; glyoxylate/hydroxypyruvate reductase: AVR78_14315, AVR78_24665.
Succinate + 2-Hydroxy-2,4-pentadienoate <=> 2-Hydroxy-6-oxonona-2,4-diene-1,9-dioate. 2-Hydroxy-2,4-pentadienoate + Succinate <=> 2-Hydroxy-6-oxonona-2,4-diene-1,9-dioate + H2O (R02603, EC 3.7.1.14). Catalysed by 2-hydroxy-6-oxonona-2,4-dienedioate hydrolase: AVR78_19680.
(S)-Malate <=> Glyoxylate. (S)-Malate + CoA <=> Acetyl-CoA + H2O + Glyoxylate (R00472, EC 2.3.3.9). Catalysed by malate synthase: AVR78_05845.
Pyruvate <=> Phosphoenolpyruvate. ATP + Pyruvate <=> ADP + Phosphoenolpyruvate (R00200, EC 2.7.1.40). Catalysed by pyruvate kinase: AVR78_19755, AVR78_20950.
Phosphonoacetaldehyde <=> Acetaldehyde. Phosphonoacetaldehyde + H2O <=> Acetaldehyde + Orthophosphate (R00747, EC 3.11.1.1). Catalysed by phosphonoacetaldehyde hydrolase: AVR78_04220.
Pyruvate <=> Acetyl-CoA. Pyruvate + CoA + NAD+ <=> Acetyl-CoA + CO2 + NADH + H+ (R00209, EC 1.2.1.104). Catalysed by pyruvate dehydrogenase E1 component: AVR78_08815; dihydrolipoyl dehydrogenase: AVR78_08825, AVR78_09665; pyruvate dehydrogenase E2 component (dihydrolipoyllysine-residue acetyltransferase): aceF (AVR78_08820), AVR78_09670.
Pyruvate <=> Acetyl-CoA. Acetyl-CoA + Formate <=> CoA + Pyruvate (R00212, EC 2.3.1.54). Catalysed by formate C-acetyltransferase: AVR78_13480, AVR78_20460.
Pyruvate + Succinate semialdehyde <=> 2,4-Dihydroxyhept-2-enedioate. Succinate semialdehyde + Pyruvate <=> 2,4-Dihydroxyhept-2-enedioate (R01647, EC 4.1.2.52). Catalysed by 4-hydroxy-2-oxoheptanedioate aldolase: AVR78_07765.
Succinate semialdehyde <=> Succinate. Succinate semialdehyde + NAD+ + H2O <=> Succinate + NADH + H+ (R00713, EC 1.2.1.16, 1.2.1.24). Catalysed by succinate-semialdehyde dehydrogenase / glutarate-semialdehyde dehydrogenase: AVR78_07715, AVR78_09600, gabD; succinate-semialdehyde dehydrogenase: AVR78_17300.
Succinate semialdehyde <=> Succinate. Succinate semialdehyde + NADP+ + H2O <=> Succinate + NADPH + H+ (R00714, EC 1.2.1.16, 1.2.1.79). Catalysed by succinate-semialdehyde dehydrogenase / glutarate-semialdehyde dehydrogenase: AVR78_07715, AVR78_09600, gabD; succinate-semialdehyde dehydrogenase: AVR78_17300.
(S)-3-Hydroxybutanoyl-CoA <=> Acetoacetyl-CoA. (S)-3-Hydroxybutanoyl-CoA + NADP+ <=> Acetoacetyl-CoA + NADPH + H+ (R01976, EC 1.1.1.157). Catalysed by 3-hydroxybutyryl-CoA dehydrogenase: AVR78_16430, AVR78_19385.
4-Methylcatechol <=> 3-Methyl-cis,cis-hexadienedioate. 4-Methylcatechol + Oxygen <=> 3-Methyl-cis,cis-hexadienedioate (R05299, EC 1.13.11.1). Catalysed by catechol 1,2-dioxygenase: AVR78_18400.
3-Methyl-cis,cis-hexadienedioate <=> 3-Methylmuconolactone (R09229, EC 5.5.1.1). Catalysed by muconate cycloisomerase: AVR78_18410.
L-Glutamate <=> L-Glutamine. 2 L-Glutamate + NADP+ <=> L-Glutamine + 2-Oxoglutarate + NADPH + H+ (R00114, EC 1.4.1.13). Catalysed by glutamate synthase (NADPH) large chain: AVR78_01975; glutamate synthase (NADPH) small chain: AVR78_01980.
L-Glutamate <=> 2-Oxoglutarate. L-Glutamate + NAD+ + H2O <=> 2-Oxoglutarate + Ammonia + NADH + H+ (R00243, EC 1.4.1.3). Catalysed by glutamate dehydrogenase (NAD(P)+): AVR78_16545.
2-Oxoglutarate <=> Succinyl-CoA. 2-Oxoglutarate + CoA + NAD+ <=> Succinyl-CoA + CO2 + NADH + H+ (R08549, EC 1.2.1.105). Catalysed by 2-oxoglutarate dehydrogenase E1 component: AVR78_12365; dihydrolipoyl dehydrogenase: AVR78_08825, AVR78_09665; 2-oxoglutarate dehydrogenase E2 component (dihydrolipoamide succinyltransferase): AVR78_12370.
4-Aminobutanoate <=> Succinate semialdehyde. 4-Aminobutanoate + 2-Oxoglutarate <=> Succinate semialdehyde + L-Glutamate (R01648, EC 2.6.1.19). Catalysed by 4-aminobutyrate aminotransferase: AVR78_02965; 4-aminobutyrate aminotransferase / (S)-3-amino-2-methylpropionate transaminase / 5-aminovalerate transaminase: AVR78_09595.
L-Glutamate <=> L-Glutamyl-tRNA(Glu). tRNA(Glu) + L-Glutamate + ATP <=> L-Glutamyl-tRNA(Glu) + Diphosphate + AMP (R05578, EC 6.1.1.17). Catalysed by glutamyl-tRNA synthetase: AVR78_23315.
L-Glutamyl-tRNA(Glu) <=> (S)-4-Amino-5-oxopentanoate. L-Glutamyl-tRNA(Glu) + NADPH + H+ <=> (S)-4-Amino-5-oxopentanoate + tRNA(Glu) + NADP+ (R04109, EC 1.2.1.70). Catalysed by glutamyl-tRNA reductase: AVR78_20315.
(S)-4-Amino-5-oxopentanoate <=> 5-Aminolevulinate. 5-Aminolevulinate <=> (S)-4-Amino-5-oxopentanoate (R02272, EC 5.4.3.8). Catalysed by glutamate-1-semialdehyde 2,1-aminomutase: AVR78_09095.
5-Aminolevulinate <=> Porphobilinogen. 2 5-Aminolevulinate <=> Porphobilinogen + 2 H2O (R00036, EC 4.2.1.24). Catalysed by porphobilinogen synthase: AVR78_09940.
Porphobilinogen <=> Hydroxymethylbilane. 4 Porphobilinogen + H2O <=> Hydroxymethylbilane + 4 Ammonia (R00084, EC 2.5.1.61). Catalysed by hydroxymethylbilane synthase: AVR78_05365.
Hydroxymethylbilane <=> Uroporphyrinogen III. Hydroxymethylbilane <=> Uroporphyrinogen III + H2O (R03165, EC 4.2.1.75). Catalysed by uroporphyrinogen-III synthase: AVR78_05360.
Uroporphyrinogen III <=> Precorrin 2. 2 S-Adenosyl-L-methionine + Uroporphyrinogen III <=> 2 S-Adenosyl-L-homocysteine + Precorrin 2 (R03194, EC 2.1.1.107). Catalysed by uroporphyrin-III C-methyltransferase / precorrin-2 dehydrogenase / sirohydrochlorin ferrochelatase: AVR78_02615, AVR78_25375; uroporphyrin-III C-methyltransferase: AVR78_05355.
Precorrin 2 <=> Sirohydrochlorin. Precorrin 2 + NAD+ <=> Sirohydrochlorin + NADH + H+ (R03947, EC 1.3.1.76). Catalysed by uroporphyrin-III C-methyltransferase / precorrin-2 dehydrogenase / sirohydrochlorin ferrochelatase: AVR78_02615, AVR78_25375.
Isocitrate <=> Glyoxylate. Isocitrate <=> Succinate + Glyoxylate (R00479, EC 4.1.3.1). Catalysed by isocitrate/methylisocitrate lyase: AVR78_05850.
3-Phospho-D-glycerate <=> 3-Phosphonooxypyruvate. 3-Phospho-D-glycerate + NAD+ <=> 3-Phosphonooxypyruvate + NADH + H+ (R01513, EC 1.1.1.95). Catalysed by D-3-phosphoglycerate dehydrogenase / 2-oxoglutarate reductase: AVR78_00600, AVR78_03140, AVR78_09635, AVR78_11850, AVR78_25025.
Glycerone phosphate <=> Methylglyoxal. Glycerone phosphate <=> Methylglyoxal + Orthophosphate (R01016, EC 4.2.3.3). Catalysed by methylglyoxal synthase: AVR78_13750.
D-Ribose 5-phosphate <=> 5-Phospho-alpha-D-ribose 1-diphosphate. ATP + D-Ribose 5-phosphate <=> AMP + 5-Phospho-alpha-D-ribose 1-diphosphate (R01049, EC 2.7.6.1). Catalysed by ribose-phosphate pyrophosphokinase: AVR78_20330.
Glutaconyl-1-CoA <=> Crotonoyl-CoA. Glutaconyl-1-CoA <=> Crotonoyl-CoA + CO2 (R03028, EC 1.3.8.6, 7.2.4.5). Catalysed by carboxybiotin decarboxylase: AVR78_08345.
L-Serine <=> O-Acetyl-L-serine. L-Serine + Acetyl-CoA <=> O-Acetyl-L-serine + CoA (R00586, EC 2.3.1.30). Catalysed by serine O-acetyltransferase: AVR78_03670.
Hydrogen sulfide + O-Acetyl-L-serine <=> Acetate + L-Cysteine. O-Acetyl-L-serine + Hydrogen sulfide <=> L-Cysteine + Acetate (R00897, EC 2.5.1.47). Catalysed by cysteine synthase: AVR78_10415, AVR78_23380.
L-Serine <=> 5,10-Methylenetetrahydromethanopterin. L-Serine + 5,6,7,8-Tetrahydromethanopterin <=> 5,10-Methylenetetrahydromethanopterin + Glycine + H2O (R09099, EC 2.1.2.1). Catalysed by glycine hydroxymethyltransferase: AVR78_23955.
2-Phospho-D-glycerate <=> 3-Phospho-D-glycerate (R01518, EC 5.4.2.11, 5.4.2.12). Catalysed by 2,3-bisphosphoglycerate-dependent phosphoglycerate mutase: gpmA (AVR78_12520); 2,3-bisphosphoglycerate-independent phosphoglycerate mutase: AVR78_03695; 2,3-bisphosphoglycerate-dependent phosphoglycerate mutase: AVR78_08165.
alpha-D-Glucose 6-phosphate <=> beta-D-Fructose 6-phosphate (R02740, EC 5.3.1.9). Catalysed by glucose-6-phosphate isomerase: AVR78_05930.
Toluate <=> cis-1,2-Dihydroxy-4-methylcyclohexa-3,5-diene-1-carboxylate. Toluate + Oxygen + NADPH + H+ <=> cis-1,2-Dihydroxy-4-methylcyclohexa-3,5-diene-1-carboxylate + NADP+ (R05291, EC 1.14.12.-). Catalysed by benzoate/toluate 1,2-dioxygenase subunit alpha: AVR78_18395; benzoate/toluate 1,2-dioxygenase subunit beta: AVR78_18390; benzoate/toluate 1,2-dioxygenase reductase component: AVR78_18385.
cis-1,2-Dihydroxy-4-methylcyclohexa-3,5-diene-1-carboxylate <=> 4-Methylcatechol. cis-1,2-Dihydroxy-4-methylcyclohexa-3,5-diene-1-carboxylate + NADP+ <=> 4-Methylcatechol + CO2 + NADPH + H+ (R05293, EC 1.3.1.67). Catalysed by dihydroxycyclohexadiene carboxylate dehydrogenase: benD.
4-Hydroxybenzoate <=> Phenol. 4-Hydroxybenzoate <=> Phenol + CO2 (R01238, EC 4.1.1.61). Catalysed by vanillate/4-hydroxybenzoate decarboxylase subunit C: AVR78_25285; flavin prenyltransferase: AVR78_22810, AVR78_25290; vanillate/4-hydroxybenzoate decarboxylase subunit D: AVR78_25280.
3,4-Dihydroxybenzoate <=> 3-Carboxy-cis,cis-muconate. 3,4-Dihydroxybenzoate + Oxygen <=> 3-Carboxy-cis,cis-muconate (R01631, EC 1.13.11.3). Catalysed by protocatechuate 3,4-dioxygenase, alpha subunit: AVR78_18795; protocatechuate 3,4-dioxygenase, beta subunit: AVR78_18790.
Formate <=> CO2. Formate + NAD+ <=> H+ + CO2 + NADH (R00519, EC 1.17.1.9). Catalysed by formate dehydrogenase major subunit: AVR78_04790, AVR78_04795; formate dehydrogenase iron-sulfur subunit: AVR78_04785; formate dehydrogenase subunit gamma: AVR78_04780.
4-Hydroxybenzoate <=> 3,4-Dihydroxybenzoate. 4-Hydroxybenzoate + Oxygen + NADPH + H+ <=> 3,4-Dihydroxybenzoate + NADP+ + H2O (R01298, EC 1.14.13.2). Catalysed by p-hydroxybenzoate 3-monooxygenase: AVR78_07985.
Benzoate <=> (1R,6S)-1,6-Dihydroxycyclohexa-2,4-diene-1-carboxylate. Benzoate + NADPH + H+ + Oxygen <=> (1R,6S)-1,6-Dihydroxycyclohexa-2,4-diene-1-carboxylate + NADP+ (R05622, EC 1.14.12.10). Catalysed by benzoate/toluate 1,2-dioxygenase subunit alpha: AVR78_18395; benzoate/toluate 1,2-dioxygenase subunit beta: AVR78_18390; benzoate/toluate 1,2-dioxygenase reductase component: AVR78_18385.
S-(Hydroxymethyl)glutathione <=> S-Formylglutathione. S-(Hydroxymethyl)glutathione + NAD+ <=> S-Formylglutathione + NADH + H+ (R06983, EC 1.1.1.284). Catalysed by S-(hydroxymethyl)glutathione dehydrogenase / alcohol dehydrogenase: AVR78_18810.
S-Formylglutathione <=> Formate. S-Formylglutathione + H2O <=> Formate + Glutathione (R00527, EC 3.1.2.12). Catalysed by S-formylglutathione hydrolase: AVR78_22210.
3-Hydroxybenzaldehyde <=> 3-Hydroxybenzoate. 3-Hydroxybenzaldehyde + NAD+ + H2O <=> 3-Hydroxybenzoate + NADH + H+ (R07667, EC 1.2.1.28). Catalysed by benzaldehyde dehydrogenase (NAD): AVR78_18640.
4-Hydroxybenzaldehyde <=> 4-Hydroxybenzoate. 4-Hydroxybenzaldehyde + NAD+ + H2O <=> 4-Hydroxybenzoate + NADH + H+ (R01293, EC 1.2.1.28). Catalysed by benzaldehyde dehydrogenase (NAD): AVR78_18640.
D-Gluconic acid <=> 6-Phospho-D-gluconate. ATP + D-Gluconic acid <=> ADP + 6-Phospho-D-gluconate (R01737, EC 2.7.1.12). Catalysed by gluconokinase: AVR78_02855.
D-Gluconic acid <=> 2-Keto-D-gluconic acid. D-Gluconic acid + NADP+ <=> 2-Keto-D-gluconic acid + NADPH + H+ (R01739, EC 1.1.1.215). Catalysed by glyoxylate/hydroxypyruvate/2-ketogluconate reductase: AVR78_03475.
D-Gluconic acid <=> 2-Keto-D-gluconic acid. D-Gluconic acid + FAD <=> 2-Keto-D-gluconic acid + FADH2 (R01741, EC 1.1.99.3). Catalysed by gluconate 2-dehydrogenase alpha chain: AVR78_19485; gluconate 2-dehydrogenase gamma chain: AVR78_19490.
2-Dehydro-3-deoxy-D-gluconate <=> (4S)-4,6-Dihydroxy-2,5-dioxohexanoate. 2-Dehydro-3-deoxy-D-gluconate + NAD+ <=> (4S)-4,6-Dihydroxy-2,5-dioxohexanoate + NADH + H+ (R01542, EC 1.1.1.127). Catalysed by 2-dehydro-3-deoxy-D-gluconate 5-dehydrogenase: AVR78_00155, AVR78_15595.
L-Aspartate 4-semialdehyde <=> (2S,4S)-4-Hydroxy-2,3,4,5-tetrahydrodipicolinate. L-Aspartate 4-semialdehyde + Pyruvate <=> (2S,4S)-4-Hydroxy-2,3,4,5-tetrahydrodipicolinate + H2O (R10147, EC 4.3.3.7). Catalysed by 4-hydroxy-tetrahydrodipicolinate synthase: AVR78_21165, AVR78_23650.
L-2,4-Diaminobutanoate <=> 1,3-Diaminopropane. L-2,4-Diaminobutanoate <=> 1,3-Diaminopropane + CO2 (R07650, EC 4.1.1.86). Catalysed by L-2,4-diaminobutyrate decarboxylase: AVR78_18045.
2-Oxohept-3-enedioate <=> 2,4-Dihydroxyhept-2-enedioate. 2-Oxohept-3-enedioate + H2O <=> 2,4-Dihydroxyhept-2-enedioate (R04132, EC 4.2.1.-). Catalysed by 2-oxo-hept-3-ene-1,7-dioate hydratase: AVR78_07770.
3-Hydroxypimeloyl-CoA <=> 3-Oxopimeloyl-CoA. 3-Hydroxypimeloyl-CoA + NAD+ <=> 3-Oxopimeloyl-CoA + NADH + H+ (R05305, EC 1.1.1.35). Catalysed by 3-hydroxyacyl-CoA dehydrogenase / enoyl-CoA hydratase / 3-hydroxybutyryl-CoA epimerase: AVR78_22920; 3-hydroxyacyl-CoA dehydrogenase / enoyl-CoA hydratase / 3-hydroxybutyryl-CoA epimerase / enoyl-CoA isomerase: AVR78_05560.
3-Oxopimeloyl-CoA <=> Glutaryl-CoA. 3-Oxopimeloyl-CoA + CoA <=> Glutaryl-CoA + Acetyl-CoA (R05586, EC 2.3.1.16). Catalysed by acetyl-CoA acyltransferase: fadA, fadI.
5-Hydroxyisourate <=> 5-Hydroxy-2-oxo-4-ureido-2,5-dihydro-1H-imidazole-5-carboxylate. 5-Hydroxyisourate + H2O <=> 5-Hydroxy-2-oxo-4-ureido-2,5-dihydro-1H-imidazole-5-carboxylate (R06601, EC 3.5.2.17). Catalysed by 5-hydroxyisourate hydrolase: AVR78_10965, AVR78_17450.
5-Hydroxy-2-oxo-4-ureido-2,5-dihydro-1H-imidazole-5-carboxylate <=> (S)-Allantoin. 5-Hydroxy-2-oxo-4-ureido-2,5-dihydro-1H-imidazole-5-carboxylate <=> (S)-Allantoin + CO2 (R06604, EC 4.1.1.97). Catalysed by 2-oxo-4-hydroxy-4-carboxy-5-ureidoimidazoline decarboxylase: AVR78_17445.
(S)-Allantoin <=> Allantoate. (S)-Allantoin + H2O <=> Allantoate (R02425, EC 3.5.2.5). Catalysed by allantoinase: AVR78_17955.
Urea <=> HCO3- + Ammonia. Urea + 2 H2O <=> HCO3- + 2 Ammonia (R13420, EC 3.5.1.5). Catalysed by urease subunit alpha: AVR78_01205; urease subunit beta: AVR78_01200; urease subunit gamma: AVR78_01195.
Ammonia <=> L-Glutamine. ATP + L-Glutamate + Ammonia <=> ADP + Orthophosphate + L-Glutamine (R00253, EC 6.3.1.2). Catalysed by glutamine synthetase: AVR78_04735.
Allantoate <=> (S)-Ureidoglycine. Allantoate + H2O <=> (S)-Ureidoglycine + Ammonia + CO2 (R02423, EC 3.5.3.9). Catalysed by allantoate deiminase: AVR78_17750.
(S)-Allantoin <=> (R)(-)-Allantoin (R03925, EC 5.1.99.3). Catalysed by allantoin racemase: AVR78_17960.
Urate <=> 5-Hydroxyisourate. Urate + NADH + H+ + Oxygen <=> 5-Hydroxyisourate + NAD+ + H2O (R09514, EC 1.14.13.113). Catalysed by FAD-dependent urate hydroxylase: AVR78_17435.
Dimethyl sulfide <=> Dimethyl sulfoxide. Dimethyl sulfide + Menaquinone + H2O <=> Dimethyl sulfoxide + Menaquinol (R09501, EC 1.8.5.3). Catalysed by anaerobic dimethyl sulfoxide reductase subunit B: AVR78_13455, AVR78_17010; anaerobic dimethyl sulfoxide reductase subunit C: AVR78_13460.
3'-Phosphoadenylyl sulfate <=> Adenylyl sulfate. 3'-Phosphoadenylyl sulfate + H2O <=> Adenylyl sulfate + Orthophosphate (R00508, EC 3.1.3.7). Catalysed by 3'(2'), 5'-bisphosphate nucleotidase: AVR78_06950.
O-Succinyl-L-homoserine + Hydrogen sulfide <=> L-Homocysteine + Succinate (R01288, EC 2.5.1.48). Catalysed by cystathionine gamma-synthase: AVR78_05025.
3-Oxoadipate <=> 3-Oxoadipyl-CoA. Succinyl-CoA + 3-Oxoadipate <=> Succinate + 3-Oxoadipyl-CoA (R02990, EC 2.8.3.6). Catalysed by 3-oxoadipate CoA-transferase, alpha subunit: AVR78_16805; 3-oxoadipate CoA-transferase, beta subunit: AVR78_16810.
Nitrogen <=> Ammonia. 16 ATP + Nitrogen + 8 Reduced ferredoxin + 8 H+ + 16 H2O <=> 16 Orthophosphate + 16 ADP + 8 Oxidized ferredoxin + 2 Ammonia + Hydrogen (R05185, EC 1.18.6.1). Catalysed by nitrogenase molybdenum-iron protein alpha chain: AVR78_21515; nitrogenase iron protein NifH: AVR78_21510; nitrogenase molybdenum-iron protein beta chain: AVR78_21520.
Thiosulfate <=> Sulfite. Thiosulfate + Cyanide ion <=> Sulfite + Thiocyanate (R01931, EC 2.8.1.1). Catalysed by thiosulfate/3-mercaptopyruvate sulfurtransferase: AVR78_23850; thiosulfate sulfurtransferase: AVR78_02805.
Parapyruvate <=> Pyruvate. Parapyruvate <=> 2 Pyruvate (R00008, EC 4.1.3.17). Catalysed by 4-hydroxy-4-methyl-2-oxoglutarate aldolase: AVR78_04140.
D-Glucose 1-phosphate <=> UDP-glucose. UTP + D-Glucose 1-phosphate <=> Diphosphate + UDP-glucose (R00289, EC 2.7.7.9). Catalysed by UTP--glucose-1-phosphate uridylyltransferase: AVR78_20135, AVR78_21805.
UDP-glucose <=> UDP-glucuronate. UDP-glucose + H2O + 2 NAD+ <=> UDP-glucuronate + 2 NADH + 2 H+ (R00286, EC 1.1.1.22). Catalysed by UDPglucose 6-dehydrogenase: AVR78_21710.
4-Carboxy-4-hydroxy-2-oxoadipate <=> Pyruvate + Oxaloacetate. 4-Carboxy-4-hydroxy-2-oxoadipate <=> Oxaloacetate + Pyruvate (R00350, EC 4.1.3.17). Catalysed by 4-hydroxy-4-methyl-2-oxoglutarate aldolase: AVR78_04140.
O-Phospho-L-serine <=> L-Serine. O-Phospho-L-serine + H2O <=> L-Serine + Orthophosphate (R00582, EC 3.1.3.3). Catalysed by phosphoserine phosphatase: AVR78_08130.
